One subsystem of Path2Models BMID000000140803, a genome-scale metabolic model of Saprospira grandis (strain Lewin): 11 reactions and 14 genes.
The model assigns no subsystems; reactions are grouped by the KEGG pathway of their KEGG reaction, so a group may be only a fragment of its pathway. Arrows are two-way because the pipeline did not curate directions.

- H2O + crotonoyl-CoA(4-) <-> (S)-3-hydroxybutanoyl-CoA(4-) in the intracellular. (S)-3-Hydroxybutanoyl-CoA hydro-lyase (EC 4.2.1.-, 4.2.1.116, 4.2.1.17, 4.2.1.55), encoded by SGRA_2517 or SGRA_1167.
- H(+) + NADH(2-) + acetoacetyl-CoA(4-) <-> (S)-3-hydroxybutanoyl-CoA(4-) + NAD(+) in the intracellular. (S)-3-Hydroxybutanoyl-CoA:NAD+ oxidoreductase (EC 1.1.1.157, 1.1.1.211, 1.1.1.35), encoded by SGRA_2481 or SGRA_2517 or SGRA_2891 or SGRA_p0040.
- CoA + 2-oxoadipate(2-) + NAD(+) <-> NADH(2-) + CO(2) + glutaryl-CoA(5-) in the intracellular. 2-oxoadipate dehydrogenase complex (EC 1.2.1.52, 1.2.4.2, 1.8.1.4, 2.3.1.61), encoded by SGRA_1865.
- CO(2) + crotonoyl-CoA(4-) + a reduced electron-transfer flavoprotein <-> Electron-transferring flavoprotein + glutaryl-CoA(5-) in the intracellular. Glutaryl-CoA:(acceptor) 2,3-oxidoreductase (decarboxylating) (EC 1.3.8.6, 1.3.99.7), encoded by SGRA_2970.
- CoA + acetoacetyl-CoA(4-) <-> 2 acetyl-CoA(4-) in the intracellular. Acetyl-CoA:acetyl-CoA C-acetyltransferase (EC 2.3.1.16, 2.3.1.9), encoded by SGRA_0116 or SGRA_0779.
- 2 H(+) + 2 hydrogen peroxide + 2 superoxide + Cinnavalininate <-> 2 3-hydroxyanthranilate + 4 dioxygen in the intracellular. R02670 (EC 1.11.1.21, 1.11.1.6), encoded by SGRA_0959 or SGRA_3871.
- H2O + 3-hydroxy-L-kynurenine zwitterion <-> H(+) + L-alanine zwitterion + 3-hydroxyanthranilate in the intracellular. 3-Hydroxy-L-kynurenine hydrolase (EC 3.7.1.3), encoded by SGRA_0523.
- H(+) + N-formylanthranilate + L-alanine zwitterion <-> N-formyl-L-kynurenine zwitterion + H2O in the intracellular. Formylkynurenine hydrolase (EC 3.7.1.3), encoded by SGRA_0523.
- dioxygen + L-tryptophan zwitterion <-> N-formyl-L-kynurenine zwitterion in the intracellular. L-tryptophan:oxygen 2,3-oxidoreductase (decyclizing) (EC 1.13.11.11, 1.13.11.52), encoded by SGRA_p0023.
- H2O + L-kynurenine zwitterion <-> H(+) + anthranilate + L-alanine zwitterion in the intracellular. L-Kynurenine hydrolase (EC 3.7.1.3), encoded by SGRA_0523.
- H2O + an oxidized flavoprotein + 6-hydroxymelatonin <-> melatonin + a reduced flavoprotein + dioxygen in the intracellular. substrate,reduced-flaboprotein:oxygen oxidoreductase (RH-hydroxylating or -epoxidizing) (EC 1.14.14.1), encoded by SGRA_1002.

Genes: SGRA_2481, SGRA_2517, SGRA_2891, SGRA_p0040, SGRA_1167, SGRA_0116, SGRA_0779, SGRA_2970, SGRA_0959, SGRA_3871, SGRA_1002, SGRA_1865, SGRA_0523, SGRA_p0023

Subsystem: Tryptophan metabolism